One subsystem of AGORA2 Escherichia coli P0301867 2, a genome-scale metabolic model of Escherichia coli P0301867 2, version 2.01: 1143 reactions (part 4 of 6).

- ATP [cytosol] + Glycyl-L-asparagine [periplasm] + H2O [cytosol] -> ADP [cytosol] + Glycyl-L-asparagine [cytosol] + H+ [cytosol] + phosphate [cytosol]. Glycyl-L-asparagine transport via ABC system, periplasmatic, no gene assigned.
- Glycyl-L-aspartate [extracellular space] <-> Glycyl-L-aspartate [periplasm]. Glycyl-L-aspartate diffusion extracellular to periplasm, no gene assigned.
- ATP [cytosol] + Glycyl-L-aspartate [periplasm] + H2O [cytosol] -> ADP [cytosol] + Glycyl-L-aspartate [cytosol] + H+ [cytosol] + phosphate [cytosol]. Glycyl-L-aspartate transport via ABC system, periplasmatic, no gene assigned.
- glycine betaine [extracellular space] <-> glycine betaine [periplasm]. glycine betaine diffusion extracellular to periplasm, no gene assigned.
- ATP [cytosol] + glycine betaine [periplasm] + H2O [cytosol] -> ADP [cytosol] + glycine betaine [cytosol] + H+ [cytosol] + phosphate [cytosol]. Glycine betaine transport via ABC system, periplasmatic, no gene assigned.
- glycine betaine [periplasm] + H+ [periplasm] <-> glycine betaine [cytosol] + H+ [cytosol]. Glycine betaine transport via proton symport, reversible, periplasmatic, no gene assigned.
- Glycerol 3-phosphate [extracellular space] <-> Glycerol 3-phosphate [periplasm]. Glycerol 3-phosphate diffusion extracellular to periplasm, no gene assigned.
- ATP [cytosol] + Glycerol 3-phosphate [periplasm] + H2O [cytosol] -> ADP [cytosol] + Glycerol 3-phosphate [cytosol] + H+ [cytosol] + phosphate [cytosol]. sn-Glycerol 3-phosphate transport via ABC system, periplasmatic (EC 3.6.3.20), no gene assigned.
- Glycerol 3-phosphate [periplasm] + H+ [periplasm] -> Glycerol 3-phosphate [cytosol] + H+ [cytosol]. glycerol-3-phosphate transport in via proton symport irreversible, periplasmatic, no gene assigned.
- glycolate [extracellular space] <-> glycolate [periplasm]. glycolate diffusion extracellular to periplasm, no gene assigned.
- glycolate [periplasm] + H+ [periplasm] <-> glycolate [cytosol] + H+ [cytosol]. glycolate transport via proton symport, reversible, periplasmatic, no gene assigned.
- Gly-Cys [extracellular space] <-> Gly-Cys [periplasm]. Gly-Cys diffusion extracellular to periplasm, no gene assigned.
- ATP [cytosol] + Gly-Cys [periplasm] + H2O [cytosol] -> ADP [cytosol] + Gly-Cys [cytosol] + H+ [cytosol] + phosphate [cytosol]. Gly-Cys ABC transporter, periplasmatic, no gene assigned.
- Glycerol [extracellular space] <-> Glycerol [periplasm]. Glycerol diffusion extracellular to periplasm, no gene assigned.
- Glycerol [cytosol] <-> Glycerol [periplasm]. Glycerol Transport via Channel, periplasmatic, no gene assigned.
- Glycyl-L-glutamine [extracellular space] <-> Glycyl-L-glutamine [periplasm]. Glycyl-L-glutamine diffusion extracellular to periplasm, no gene assigned.
- ATP [cytosol] + Glycyl-L-glutamine [periplasm] + H2O [cytosol] -> ADP [cytosol] + Glycyl-L-glutamine [cytosol] + H+ [cytosol] + phosphate [cytosol]. Glycyl-L-glutamine transport via ABC system, periplasmatic, no gene assigned.
- Glycyl-L-glutamate [extracellular space] <-> Glycyl-L-glutamate [periplasm]. Glycyl-L-glutamate diffusion extracellular to periplasm, no gene assigned.
- ATP [cytosol] + Glycyl-L-glutamate [periplasm] + H2O [cytosol] -> ADP [cytosol] + Glycyl-L-glutamate [cytosol] + H+ [cytosol] + phosphate [cytosol]. Glycyl-L-glutamate transport via ABC system, periplasmatic, no gene assigned.
- Glycylleucine [extracellular space] <-> Glycylleucine [periplasm]. Glycylleucine diffusion extracellular to periplasm, no gene assigned.
- Glycylleucine [periplasm] + H+ [periplasm] -> Glycylleucine [cytosol] + H+ [cytosol]. Transport of Glycylleucine by the Apical Pept1 Amino Acid Transporters, periplasmatic, no gene assigned.
- Glycyl-L-methionine [extracellular space] <-> Glycyl-L-methionine [periplasm]. Glycyl-L-methionine diffusion extracellular to periplasm, no gene assigned.
- ATP [cytosol] + Glycyl-L-methionine [periplasm] + H2O [cytosol] -> ADP [cytosol] + Glycyl-L-methionine [cytosol] + H+ [cytosol] + phosphate [cytosol]. Glycyl-L-methionine transport via ABC system, periplasmatic, no gene assigned.
- Glycylphenylalanine [extracellular space] <-> Glycylphenylalanine [periplasm]. Glycylphenylalanine diffusion extracellular to periplasm, no gene assigned.
- ATP [cytosol] + Glycylphenylalanine [periplasm] + H2O [cytosol] -> ADP [cytosol] + Glycylphenylalanine [cytosol] + H+ [cytosol] + phosphate [cytosol]. Glycyl-L-phenylalanine transport via ABC system, periplasmatic, no gene assigned.
- Glycylproline [extracellular space] <-> Glycylproline [periplasm]. Glycylproline diffusion extracellular to periplasm, no gene assigned.
- ATP [cytosol] + Glycylproline [periplasm] + H2O [cytosol] -> ADP [cytosol] + Glycylproline [cytosol] + H+ [cytosol] + phosphate [cytosol]. Glycyl-L-proline transport via ABC system, periplasmatic, no gene assigned.
- Glycyl-L-tyrosine [extracellular space] <-> Glycyl-L-tyrosine [periplasm]. Glycyl-L-tyrosine diffusion extracellular to periplasm, no gene assigned.
- ATP [cytosol] + Glycyl-L-tyrosine [periplasm] + H2O [cytosol] -> ADP [cytosol] + Glycyl-L-tyrosine [cytosol] + H+ [cytosol] + phosphate [cytosol]. Glycyl-L-tyrosine transport via ABC system, periplasmatic, no gene assigned.
- Glycine [extracellular space] <-> Glycine [periplasm]. Glycine diffusion extracellular to periplasm, no gene assigned.
- Glycine [periplasm] + H+ [periplasm] <-> Glycine [cytosol] + H+ [cytosol]. Glycine Reversible Transport via Proton Symport, periplasmatic, no gene assigned.
- Gemfibrozil 1-O-Beta-Glucuronide [extracellular space] <-> Gemfibrozil 1-O-Beta-Glucuronide [periplasm]. Gemfibrozil 1-O-Beta-Glucuronide diffusion extracellular to periplasm, no gene assigned.
- Gemfibrozil 1-O-Beta-Glucuronide [periplasm] + H+ [periplasm] -> Gemfibrozil 1-O-Beta-Glucuronide [cytosol] + H+ [cytosol]. Glucuronate transport in via proton symport Gemfibrozil 1-O-Beta-Glucuronide, periplasmatic, no gene assigned.
- M3 Glucuronide [extracellular space] <-> M3 Glucuronide [periplasm]. M3 Glucuronide diffusion extracellular to periplasm, no gene assigned.
- M3 Glucuronide [periplasm] + H+ [periplasm] -> M3 Glucuronide [cytosol] + H+ [cytosol]. Glucuronate transport in via proton symport M3 Glucuronide, periplasmatic, no gene assigned.
- Gemfibrozil M3 (Benzoic Acid Metabolite) [cytosol] -> Gemfibrozil M3 (Benzoic Acid Metabolite) [periplasm]. beta-glucuronidase reaction product export Gemfibrozil M3 (Benzoic Acid Metabolite), periplasmatic, no gene assigned.
- Gemfibrozil M3 (Benzoic Acid Metabolite) [extracellular space] <-> Gemfibrozil M3 (Benzoic Acid Metabolite) [periplasm]. Gemfibrozil M3 (Benzoic Acid Metabolite) diffusion extracellular to periplasm, no gene assigned.
- M2 Glucuronide [extracellular space] <-> M2 Glucuronide [periplasm]. M2 Glucuronide diffusion extracellular to periplasm, no gene assigned.
- M2 Glucuronide [periplasm] + H+ [periplasm] -> M2 Glucuronide [cytosol] + H+ [cytosol]. Glucuronate transport in via proton symport M2 Glucuronide, periplasmatic, no gene assigned.
- Gemfibrozil M2 (Benzyl Alcohol Metabolite) [cytosol] -> Gemfibrozil M2 (Benzyl Alcohol Metabolite) [periplasm]. beta-glucuronidase reaction product export Gemfibrozil M2 (Benzyl Alcohol Metabolite), periplasmatic, no gene assigned.
- Gemfibrozil M2 (Benzyl Alcohol Metabolite) [extracellular space] <-> Gemfibrozil M2 (Benzyl Alcohol Metabolite) [periplasm]. Gemfibrozil M2 (Benzyl Alcohol Metabolite) diffusion extracellular to periplasm, no gene assigned.
- M1 Glucuronide [extracellular space] <-> M1 Glucuronide [periplasm]. M1 Glucuronide diffusion extracellular to periplasm, no gene assigned.
- M1 Glucuronide [periplasm] + H+ [periplasm] -> M1 Glucuronide [cytosol] + H+ [cytosol]. Glucuronate transport in via proton symport M1 Glucuronide, periplasmatic, no gene assigned.
- Gemfibrozil M1 (4-Ring Hydroxylated Metabolite) [cytosol] -> Gemfibrozil M1 (4-Ring Hydroxylated Metabolite) [periplasm]. beta-glucuronidase reaction product export Gemfibrozil M1 (4-Ring Hydroxylated Metabolite), periplasmatic, no gene assigned.
- Gemfibrozil M1 (4-Ring Hydroxylated Metabolite) [extracellular space] <-> Gemfibrozil M1 (4-Ring Hydroxylated Metabolite) [periplasm]. Gemfibrozil M1 (4-Ring Hydroxylated Metabolite) diffusion extracellular to periplasm, no gene assigned.
- Gemfibrozil [cytosol] -> Gemfibrozil [periplasm]. beta-glucuronidase reaction product export Gemfibrozil, periplasmatic, no gene assigned.
- Gemfibrozil [extracellular space] <-> Gemfibrozil [periplasm]. Gemfibrozil diffusion extracellular to periplasm, no gene assigned.
- Guanosine [extracellular space] <-> Guanosine [periplasm]. Guanosine diffusion extracellular to periplasm, no gene assigned.
- Guanosine [periplasm] + H+ [periplasm] <-> Guanosine [cytosol] + H+ [cytosol]. Guanosine Transport in via Proton Symport Reversible, periplasmatic, no gene assigned.
- glucuronide-thiomethyl-acetaminophen conjugate [extracellular space] <-> glucuronide-thiomethyl-acetaminophen conjugate [periplasm]. glucuronide-thiomethyl-acetaminophen conjugate diffusion extracellular to periplasm, no gene assigned.
- glucuronide-thiomethyl-acetaminophen conjugate [periplasm] + H+ [periplasm] -> glucuronide-thiomethyl-acetaminophen conjugate [cytosol] + H+ [cytosol]. Glucuronate transport in via proton symport glucuronide-thiomethyl-acetaminophen conjugate, periplasmatic, no gene assigned.
- H2O [extracellular space] <-> H2O [periplasm]. Water diffusion extracellular to periplasm, no gene assigned.
- H2O [periplasm] <-> H2O [cytosol]. H2O Transport via Diffusion, periplasmatic, no gene assigned.
- Hydrogen [cytosol] <-> Hydrogen [periplasm]. hydrogen transport, periplasmatic, no gene assigned.
- Hydrogen [extracellular space] <-> Hydrogen [periplasm]. Hydrogen diffusion extracellular to periplasm, no gene assigned.
- Hexadecanoate (n-C16:0) [extracellular space] <-> Hexadecanoate (n-C16:0) [periplasm]. Hexadecanoate (n-C16:0) diffusion extracellular to periplasm, no gene assigned.
- H+ [periplasm] + Hexadecanoate (n-C16:0) [periplasm] -> H+ [cytosol] + Hexadecanoate (n-C16:0) [cytosol]. Hexadecanoate transport via proton symport, periplasmatic, no gene assigned.
- hexanesulfonate [extracellular space] <-> hexanesulfonate [periplasm]. hexanesulfonate diffusion extracellular to periplasm, no gene assigned.
- ATP [cytosol] + H2O [cytosol] + hexanesulfonate [periplasm] -> ADP [cytosol] + H+ [cytosol] + hexanesulfonate [cytosol] + phosphate [cytosol]. hexanesulfonate transport via ABC system, periplasmatic, no gene assigned.
- ATP [cytosol] + H2O [cytosol] + Hg2+ [cytosol] -> ADP [cytosol] + H+ [cytosol] + Hg2+ [periplasm] + phosphate [cytosol]. Mercury (Hg+2) ABC transporter, periplasmatic, no gene assigned.
- Hg2+ [extracellular space] <-> Hg2+ [periplasm]. Hg2+ diffusion extracellular to periplasm, no gene assigned.
- L-histidine [extracellular space] <-> L-histidine [periplasm]. L-histidine diffusion extracellular to periplasm, no gene assigned.
- L-histidine [cytosol] <-> L-histidine [periplasm]. Transport of L-Histidine by Y+ Transporter, periplasmatic, no gene assigned.
- ATP [cytosol] + H2O [cytosol] + L-histidine [periplasm] -> ADP [cytosol] + H+ [cytosol] + L-histidine [cytosol] + phosphate [cytosol]. L-histidine transport via ABC system, periplasmatic (EC 3.6.3.21), no gene assigned.
- H+ [periplasm] + L-histidine [periplasm] -> H+ [cytosol] + L-histidine [cytosol]. L histidine transport in via proton symport, periplasmatic, no gene assigned.
- Hesperetin 3,7-Diglucuronide [extracellular space] <-> Hesperetin 3,7-Diglucuronide [periplasm]. Hesperetin 3,7-Diglucuronide diffusion extracellular to periplasm, no gene assigned.
- H+ [periplasm] + Hesperetin 3,7-Diglucuronide [periplasm] -> H+ [cytosol] + Hesperetin 3,7-Diglucuronide [cytosol]. Glucuronate transport in via proton symport Hesperetin 3 7-Diglucuronide, periplasmatic, no gene assigned.
- Hesperetin 3-O-Glucuronide 7-Sulfate [extracellular space] <-> Hesperetin 3-O-Glucuronide 7-Sulfate [periplasm]. Hesperetin 3-O-Glucuronide 7-Sulfate diffusion extracellular to periplasm, no gene assigned.
- H+ [periplasm] + Hesperetin 3-O-Glucuronide 7-Sulfate [periplasm] -> H+ [cytosol] + Hesperetin 3-O-Glucuronide 7-Sulfate [cytosol]. Glucuronate transport in via proton symport Hesperetin 3-O-Glucuronide 7-Sulfate, periplasmatic, no gene assigned.
- Hesperetin 3-O-Glucuronide (Aglycone Of Hesperidin) [extracellular space] <-> Hesperetin 3-O-Glucuronide (Aglycone Of Hesperidin) [periplasm]. Hesperetin 3-O-Glucuronide (Aglycone Of Hesperidin) diffusion extracellular to periplasm, no gene assigned.
- H+ [periplasm] + Hesperetin 3-O-Glucuronide (Aglycone Of Hesperidin) [periplasm] -> H+ [cytosol] + Hesperetin 3-O-Glucuronide (Aglycone Of Hesperidin) [cytosol]. Glucuronate transport in via proton symport Hesperetin 3-O-Glucuronide (Aglycone Of Hesperidin), periplasmatic, no gene assigned.
- Hesperetin 3-O-Glucuronide (Aglycone Of Hesperidin) [cytosol] -> Hesperetin 3-O-Glucuronide (Aglycone Of Hesperidin) [periplasm]. beta-glucuronidase reaction product export Hesperetin 3-O-Glucuronide (Aglycone Of Hesperidin), periplasmatic, no gene assigned.
- Hesperetin 3-O-Sulfate [cytosol] -> Hesperetin 3-O-Sulfate [periplasm]. beta-glucuronidase reaction product export Hesperetin 3-O-Sulfate, periplasmatic, no gene assigned.
- Hesperetin 3-O-Sulfate [extracellular space] <-> Hesperetin 3-O-Sulfate [periplasm]. Hesperetin 3-O-Sulfate diffusion extracellular to periplasm, no gene assigned.
- Hesperetin 7-O-Glucuronide 3-Sulfate [extracellular space] <-> Hesperetin 7-O-Glucuronide 3-Sulfate [periplasm]. Hesperetin 7-O-Glucuronide 3-Sulfate diffusion extracellular to periplasm, no gene assigned.
- H+ [periplasm] + Hesperetin 7-O-Glucuronide 3-Sulfate [periplasm] -> H+ [cytosol] + Hesperetin 7-O-Glucuronide 3-Sulfate [cytosol]. Glucuronate transport in via proton symport Hesperetin 7-O-Glucuronide 3-Sulfate, periplasmatic, no gene assigned.
- Hesperetin 7-O-Glucuronide (Aglycone Of Hesperidin) [extracellular space] <-> Hesperetin 7-O-Glucuronide (Aglycone Of Hesperidin) [periplasm]. Hesperetin 7-O-Glucuronide (Aglycone Of Hesperidin) diffusion extracellular to periplasm, no gene assigned.
- H+ [periplasm] + Hesperetin 7-O-Glucuronide (Aglycone Of Hesperidin) [periplasm] -> H+ [cytosol] + Hesperetin 7-O-Glucuronide (Aglycone Of Hesperidin) [cytosol]. Glucuronate transport in via proton symport Hesperetin 7-O-Glucuronide (Aglycone Of Hesperidin), periplasmatic, no gene assigned.
- Hesperetin 7-O-Glucuronide (Aglycone Of Hesperidin) [cytosol] -> Hesperetin 7-O-Glucuronide (Aglycone Of Hesperidin) [periplasm]. beta-glucuronidase reaction product export Hesperetin 7-O-Glucuronide (Aglycone Of Hesperidin), periplasmatic, no gene assigned.
- Hesperetin 7-O-Sulfate [cytosol] -> Hesperetin 7-O-Sulfate [periplasm]. beta-glucuronidase reaction product export Hesperetin 7-O-Sulfate, periplasmatic, no gene assigned.
- Hesperetin 7-O-Sulfate [extracellular space] <-> Hesperetin 7-O-Sulfate [periplasm]. Hesperetin 7-O-Sulfate diffusion extracellular to periplasm, no gene assigned.
- Hesperetin [cytosol] -> Hesperetin [periplasm]. beta-glucuronidase reaction product export Hesperetin, periplasmatic, no gene assigned.
- Hesperetin [extracellular space] <-> Hesperetin [periplasm]. Hesperetin diffusion extracellular to periplasm, no gene assigned.
- Hypoxanthine [extracellular space] <-> Hypoxanthine [periplasm]. Hypoxanthine diffusion extracellular to periplasm, no gene assigned.
- Hypoxanthine [periplasm] -> Hypoxanthine [cytosol]. Hypoxanthine transport irreversible, periplasmatic, no gene assigned.
- H+ [extracellular space] <-> H+ [periplasm]. proton diffusion extracellular to periplasm, no gene assigned.
- ibuprofen acyl glucuronide [extracellular space] <-> ibuprofen acyl glucuronide [periplasm]. ibuprofen acyl glucuronide diffusion extracellular to periplasm, no gene assigned.
- H+ [periplasm] + ibuprofen acyl glucuronide [periplasm] -> H+ [cytosol] + ibuprofen acyl glucuronide [cytosol]. Glucuronate transport in via proton symport ibuprofen acyl glucuronide, periplasmatic, no gene assigned.
- ibuprofen-S [cytosol] -> ibuprofen-S [periplasm]. beta-glucuronidase reaction product export ibuprofen-S, periplasmatic, no gene assigned.
- ibuprofen-S [extracellular space] <-> ibuprofen-S [periplasm]. ibuprofen-S diffusion extracellular to periplasm, no gene assigned.
- L-Idonate [extracellular space] <-> L-Idonate [periplasm]. L-Idonate diffusion extracellular to periplasm, no gene assigned.
- H+ [periplasm] + L-Idonate [periplasm] <-> H+ [cytosol] + L-Idonate [cytosol]. L-idonate transport via proton symport, reversible, periplasmatic (EC 3.6.3), no gene assigned.
- L-isoleucine [extracellular space] <-> L-isoleucine [periplasm]. L-isoleucine diffusion extracellular to periplasm, no gene assigned.
- ATP [cytosol] + H2O [cytosol] + L-isoleucine [periplasm] -> ADP [cytosol] + H+ [cytosol] + L-isoleucine [cytosol] + phosphate [cytosol]. L-isoleucine transport via ABC system, periplasmatic, no gene assigned.
- H+ [periplasm] + L-isoleucine [periplasm] <-> H+ [cytosol] + L-isoleucine [cytosol]. L-isoleucine reversible transport via proton symport, periplasmatic, no gene assigned.
- Indomethacin Glucuronide [extracellular space] <-> Indomethacin Glucuronide [periplasm]. Indomethacin Glucuronide diffusion extracellular to periplasm, no gene assigned.
- H+ [periplasm] + Indomethacin Glucuronide [periplasm] -> H+ [cytosol] + Indomethacin Glucuronide [cytosol]. Glucuronate transport in via proton symport Indomethacin Glucuronide, periplasmatic, no gene assigned.
- Indomethacin [cytosol] -> Indomethacin [periplasm]. beta-glucuronidase reaction product export Indomethacin, periplasmatic, no gene assigned.
- Indomethacin [extracellular space] <-> Indomethacin [periplasm]. Indomethacin diffusion extracellular to periplasm, no gene assigned.
- indole-3-acetate [extracellular space] <-> indole-3-acetate [periplasm]. indole-3-acetate diffusion extracellular to periplasm, no gene assigned.
- H+ [periplasm] + indole-3-acetate [periplasm] <-> H+ [cytosol] + indole-3-acetate [cytosol]. Indole-3-acetate transport in via proton symport reversible, periplasmatic, no gene assigned.
- Indole [extracellular space] <-> Indole [periplasm]. Indole diffusion extracellular to periplasm, no gene assigned.
- H+ [periplasm] + Indole [periplasm] <-> H+ [cytosol] + Indole [cytosol]. Indole transport via proton symport, reversible, periplasmatic, no gene assigned.
- Inosine [extracellular space] <-> Inosine [periplasm]. Inosine diffusion extracellular to periplasm, no gene assigned.
- H+ [periplasm] + Inosine [periplasm] <-> H+ [cytosol] + Inosine [cytosol]. Inosine Transport in via Proton Symport, Reversible, periplasmatic, no gene assigned.
- Indanyl Glucuronide M1 [extracellular space] <-> Indanyl Glucuronide M1 [periplasm]. Indanyl Glucuronide M1 diffusion extracellular to periplasm, no gene assigned.
- H+ [periplasm] + Indanyl Glucuronide M1 [periplasm] -> H+ [cytosol] + Indanyl Glucuronide M1 [cytosol]. Glucuronate transport in via proton symport Indanyl Glucuronide M1, periplasmatic, no gene assigned.
- Indinavir [cytosol] -> Indinavir [periplasm]. beta-glucuronidase reaction product export Indinavir, periplasmatic, no gene assigned.
- Indinavir [extracellular space] <-> Indinavir [periplasm]. Indinavir diffusion extracellular to periplasm, no gene assigned.
- Isethionic acid [extracellular space] <-> Isethionic acid [periplasm]. Isethionic acid diffusion extracellular to periplasm, no gene assigned.
- ATP [cytosol] + H2O [cytosol] + Isethionic acid [periplasm] -> ADP [cytosol] + H+ [cytosol] + Isethionic acid [cytosol] + phosphate [cytosol]. isethionate transport via ABC system, periplasmatic, no gene assigned.
- Isoniazid [extracellular space] <-> Isoniazid [periplasm]. Isoniazid diffusion extracellular to periplasm, no gene assigned.
- Isoniazid [periplasm] <-> Isoniazid [cytosol]. Isoniazid permease, periplasmatic, no gene assigned.
- Isosorbide 5-Mononitrate 2-Beta-D-Glucuronide [extracellular space] <-> Isosorbide 5-Mononitrate 2-Beta-D-Glucuronide [periplasm]. Isosorbide 5-Mononitrate 2-Beta-D-Glucuronide diffusion extracellular to periplasm, no gene assigned.
- H+ [periplasm] + Isosorbide 5-Mononitrate 2-Beta-D-Glucuronide [periplasm] -> H+ [cytosol] + Isosorbide 5-Mononitrate 2-Beta-D-Glucuronide [cytosol]. Glucuronate transport in via proton symport Isosorbide 5-Mononitrate 2-Beta-D-Glucuronide, periplasmatic, no gene assigned.
- Isosorbide 5-Mononitrate [cytosol] -> Isosorbide 5-Mononitrate [periplasm]. beta-glucuronidase reaction product export Isosorbide 5-Mononitrate, periplasmatic, no gene assigned.
- Isosorbide 5-Mononitrate [extracellular space] <-> Isosorbide 5-Mononitrate [periplasm]. Isosorbide 5-Mononitrate  diffusion extracellular to periplasm, no gene assigned.
- Ketoprofen Glucuronide [extracellular space] <-> Ketoprofen Glucuronide [periplasm]. Ketoprofen Glucuronide diffusion extracellular to periplasm, no gene assigned.
- H+ [periplasm] + Ketoprofen Glucuronide [periplasm] -> H+ [cytosol] + Ketoprofen Glucuronide [cytosol]. Glucuronate transport in via proton symport Ketoprofen Glucuronide, periplasmatic, no gene assigned.
- Ketoprofen (2-(3-Benzoylphenyl)Propionic Acid) [cytosol] -> Ketoprofen (2-(3-Benzoylphenyl)Propionic Acid) [periplasm]. beta-glucuronidase reaction product export Ketoprofen (2-(3-Benzoylphenyl)Propionic Acid), periplasmatic, no gene assigned.
- Ketoprofen (2-(3-Benzoylphenyl)Propionic Acid) [extracellular space] <-> Ketoprofen (2-(3-Benzoylphenyl)Propionic Acid) [periplasm]. Ketoprofen (2-(3-Benzoylphenyl)Propionic Acid) diffusion extracellular to periplasm, no gene assigned.
- potassium [extracellular space] <-> potassium [periplasm]. potassium diffusion extracellular to periplasm, no gene assigned.
- potassium [periplasm] <-> potassium [cytosol]. potassium transport via uniport reversible (facilitated diffusion), periplasmatic, no gene assigned.
- H+ [periplasm] + potassium [cytosol] -> H+ [cytosol] + potassium [periplasm]. potassium proton antiporter irreversible, periplasmatic, no gene assigned.
- Lactulose [extracellular space] <-> Lactulose [periplasm]. Lactulose diffusion extracellular to periplasm, no gene assigned.
- H+ [periplasm] + Lactulose [periplasm] <-> H+ [cytosol] + Lactulose [cytosol]. Lactulose transport via proton symport, periplasmatic, no gene assigned.
- D-lactate [extracellular space] <-> D-lactate [periplasm]. D-lactate diffusion extracellular to periplasm, no gene assigned.
- H+ [periplasm] + D-lactate [periplasm] <-> H+ [cytosol] + D-lactate [cytosol]. D-Lactate Transport via Proton Symport, periplasmatic, no gene assigned.
- L-lactate [extracellular space] <-> L-lactate [periplasm]. L-lactate diffusion extracellular to periplasm, no gene assigned.
- H+ [periplasm] + L-lactate [periplasm] <-> H+ [cytosol] + L-lactate [cytosol]. L-Lactate Reversible Transport via Proton Symport, periplasmatic, no gene assigned.
- Lactose [extracellular space] <-> Lactose [periplasm]. Lactose diffusion extracellular to periplasm, no gene assigned.
- ATP [cytosol] + H2O [cytosol] + Lactose [periplasm] -> ADP [cytosol] + H+ [cytosol] + Lactose [cytosol] + phosphate [cytosol]. lactose transport via ABC system (import), periplasmatic, no gene assigned.
- H+ [periplasm] + Lactose [periplasm] <-> H+ [cytosol] + Lactose [cytosol]. Lactose transport via proton symport, periplasmatic, no gene assigned.
- L-cysteate(1-) [extracellular space] <-> L-cysteate(1-) [periplasm]. L-cysteate(1-) diffusion extracellular to periplasm, no gene assigned.
- L-cysteate(1-) [periplasm] + ATP [cytosol] + H2O [cytosol] -> L-cysteate(1-) [cytosol] + ADP [cytosol] + H+ [cytosol] + phosphate [cytosol]. L-cysteate transport via ABC system, periplasmatic, no gene assigned.
- L-leucine [extracellular space] <-> L-leucine [periplasm]. L-leucine diffusion extracellular to periplasm, no gene assigned.
- ATP [cytosol] + H2O [cytosol] + L-leucine [periplasm] -> ADP [cytosol] + H+ [cytosol] + L-leucine [cytosol] + phosphate [cytosol]. L-leucine transport via ABC system, periplasmatic, no gene assigned.
- H+ [periplasm] + L-leucine [periplasm] <-> H+ [cytosol] + L-leucine [cytosol]. L-leucine reversible transport via proton symport, periplasmatic, no gene assigned.
- Losartan-E3174/ losartan-M6 [cytosol] -> Losartan-E3174/ losartan-M6 [periplasm]. beta-glucuronidase reaction product export Losartan-E3174/ losartan-M6, periplasmatic, no gene assigned.
- Losartan-E3174/ losartan-M6 [extracellular space] <-> Losartan-E3174/ losartan-M6 [periplasm]. Losartan-E3174/ losartan-M6 diffusion extracellular to periplasm, no gene assigned.
- Losartan-N1-glucuronide [extracellular space] <-> Losartan-N1-glucuronide [periplasm]. Losartan-N1-glucuronide diffusion extracellular to periplasm, no gene assigned.
- H+ [periplasm] + Losartan-N1-glucuronide [periplasm] -> H+ [cytosol] + Losartan-N1-glucuronide [cytosol]. Glucuronate transport in via proton symport Losartan-N1-glucuronide, periplasmatic, no gene assigned.
- Losartan-M4 (glucuronide derivative) [extracellular space] <-> Losartan-M4 (glucuronide derivative) [periplasm]. Losartan-M4 (glucuronide derivative) diffusion extracellular to periplasm, no gene assigned.
- H+ [periplasm] + Losartan-M4 (glucuronide derivative) [periplasm] -> H+ [cytosol] + Losartan-M4 (glucuronide derivative) [cytosol]. Glucuronate transport in via proton symport Losartan-M4 (glucuronide derivative), periplasmatic, no gene assigned.
- Losartan-N2-glucuronide / Losartan-M7 [extracellular space] <-> Losartan-N2-glucuronide / Losartan-M7 [periplasm]. Losartan-N2-glucuronide / Losartan-M7 diffusion extracellular to periplasm, no gene assigned.
- H+ [periplasm] + Losartan-N2-glucuronide / Losartan-M7 [periplasm] -> H+ [cytosol] + Losartan-N2-glucuronide / Losartan-M7 [cytosol]. Glucuronate transport in via proton symport Losartan-N2-glucuronide / Losartan-M7, periplasmatic, no gene assigned.
- Losartan [cytosol] -> Losartan [periplasm]. beta-glucuronidase reaction product export Losartan, periplasmatic, no gene assigned.
- Losartan [extracellular space] <-> Losartan [periplasm]. Losartan diffusion extracellular to periplasm, no gene assigned.
- Maltohexaose [extracellular space] <-> Maltohexaose [periplasm]. Maltohexaose diffusion extracellular to periplasm, no gene assigned.
- ATP [cytosol] + H2O [cytosol] + Maltohexaose [periplasm] -> ADP [cytosol] + H+ [cytosol] + Maltohexaose [cytosol] + phosphate [cytosol]. maltohexaose transport via ABC system, periplasmatic, no gene assigned.
- maltotriose [extracellular space] <-> maltotriose [periplasm]. maltotriose diffusion extracellular to periplasm, no gene assigned.
- ATP [cytosol] + H2O [cytosol] + maltotriose [periplasm] -> ADP [cytosol] + H+ [cytosol] + maltotriose [cytosol] + phosphate [cytosol]. Maltotriose transport via ABC system, periplasmatic (EC 3.6.3), no gene assigned.
- Maltose [extracellular space] <-> Maltose [periplasm]. Maltose diffusion extracellular to periplasm, no gene assigned.
- ATP [cytosol] + H2O [cytosol] + Maltose [periplasm] -> ADP [cytosol] + H+ [cytosol] + Maltose [cytosol] + phosphate [cytosol]. maltose transport via ABC system, periplasmatic (EC 3.6.3.19), no gene assigned.
- Maltose [periplasm] + Phosphoenolpyruvate [cytosol] -> Maltose 6-phosphate [cytosol] + Pyruvate [cytosol]. maltose transport via PEP:Pyr PTS, periplasmatic, no gene assigned.
- L-malate [extracellular space] <-> L-malate [periplasm]. (S)-malate(2-) diffusion extracellular to periplasm, no gene assigned.
- 2 H+ [periplasm] + L-malate [periplasm] -> 2 H+ [cytosol] + L-malate [cytosol]. Malate transport via proton symport (2 H), periplasmatic, no gene assigned.
- D-Mannose 6-phosphate [extracellular space] <-> D-Mannose 6-phosphate [periplasm]. D-Mannose 6-phosphate diffusion extracellular to periplasm, no gene assigned.
- D-Mannose 6-phosphate [periplasm] + 2 phosphate [cytosol] -> D-Mannose 6-phosphate [cytosol] + 2 phosphate [periplasm]. Mannose-6-phosphate transport via phosphate antiport, periplasmatic, no gene assigned.
- mannotriose (beta-1,4) [extracellular space] <-> mannotriose (beta-1,4) [periplasm]. mannotriose (beta-1,4) diffusion extracellular to periplasm, no gene assigned.
- ATP [cytosol] + H2O [cytosol] + mannotriose (beta-1,4) [periplasm] -> ADP [cytosol] + H+ [cytosol] + mannotriose (beta-1,4) [cytosol] + phosphate [cytosol]. mannotriose transport via ABC transporter, periplasmatic, no gene assigned.
- D-Mannose [extracellular space] <-> D-Mannose [periplasm]. D-Mannose diffusion extracellular to periplasm, no gene assigned.
- ATP [cytosol] + H2O [cytosol] + D-Mannose [periplasm] -> ADP [cytosol] + H+ [cytosol] + D-Mannose [cytosol] + phosphate [cytosol]. mannose transport via ABC transporter, periplasmatic, no gene assigned.
- D-Mannose [periplasm] + Phosphoenolpyruvate [cytosol] -> D-Mannose 6-phosphate [cytosol] + Pyruvate [cytosol]. D-mannose transport via PEP:Pyr PTS, periplasmatic, no gene assigned.
- Midazolam-Glucuronide [extracellular space] <-> Midazolam-Glucuronide [periplasm]. Midazolam-Glucuronide diffusion extracellular to periplasm, no gene assigned.
- H+ [periplasm] + Midazolam-Glucuronide [periplasm] -> H+ [cytosol] + Midazolam-Glucuronide [cytosol]. Glucuronate transport in via proton symport Midazolam-glucuronide, periplasmatic, no gene assigned.
- Midazolam Glucuronide [extracellular space] <-> Midazolam Glucuronide [periplasm]. Midazolam Glucuronide diffusion extracellular to periplasm, no gene assigned.
- H+ [periplasm] + Midazolam Glucuronide [periplasm] -> H+ [cytosol] + Midazolam Glucuronide [cytosol]. Glucuronate transport in via proton symport Midazolam Glucuronide, periplasmatic, no gene assigned.
- Midazolam [cytosol] -> Midazolam [periplasm]. beta-glucuronidase reaction product export Midazolam, periplasmatic, no gene assigned.
- Midazolam [extracellular space] <-> Midazolam [periplasm]. Midazolam diffusion extracellular to periplasm, no gene assigned.
- Melibiose [extracellular space] <-> Melibiose [periplasm]. Melibiose diffusion extracellular to periplasm, no gene assigned.
- H+ [periplasm] + Melibiose [periplasm] <-> H+ [cytosol] + Melibiose [cytosol]. Melibiose transport in via symport, reversible, periplasmatic, no gene assigned.
- methanol [extracellular space] <-> methanol [periplasm]. methanol diffusion extracellular to periplasm, no gene assigned.
- methanol [periplasm] <-> methanol [cytosol]. Methanol Diffusion, periplasmatic, no gene assigned.
- L-methionyl-L-alanine [extracellular space] <-> L-methionyl-L-alanine [periplasm]. L-methionyl-L-alanine diffusion extracellular to periplasm, no gene assigned.
- ATP [cytosol] + H2O [cytosol] + L-methionyl-L-alanine [periplasm] -> ADP [cytosol] + H+ [cytosol] + L-methionyl-L-alanine [cytosol] + phosphate [cytosol]. L-methionyl-L-alanine transport via ABC system, periplasmatic, no gene assigned.
- L-methionine-R-sulfoxide [extracellular space] <-> L-methionine-R-sulfoxide [periplasm]. L-methionine-R-sulfoxide diffusion extracellular to periplasm, no gene assigned.
- ATP [cytosol] + H2O [cytosol] + L-methionine-R-sulfoxide [periplasm] -> ADP [cytosol] + H+ [cytosol] + L-methionine-R-sulfoxide [cytosol] + phosphate [cytosol]. L-methionine R-oxide transport via ABC system, periplasmatic, no gene assigned.
- L-Methionine Sulfoxide [extracellular space] <-> L-Methionine Sulfoxide [periplasm]. L-Methionine Sulfoxide diffusion extracellular to periplasm, no gene assigned.
- ATP [cytosol] + H2O [cytosol] + L-Methionine Sulfoxide [periplasm] -> ADP [cytosol] + H+ [cytosol] + L-Methionine Sulfoxide [cytosol] + phosphate [cytosol]. L-methionine S-oxide transport via ABC system, periplasmatic, no gene assigned.
- D-Methionine [extracellular space] <-> D-Methionine [periplasm]. D-Methionine diffusion extracellular to periplasm, no gene assigned.
- ATP [cytosol] + H2O [cytosol] + D-Methionine [periplasm] -> ADP [cytosol] + H+ [cytosol] + D-Methionine [cytosol] + phosphate [cytosol]. D-methionine transport via ABC system, periplasmatic, no gene assigned.
- L-methionine [extracellular space] <-> L-methionine [periplasm]. L-methionine diffusion extracellular to periplasm, no gene assigned.
- ATP [cytosol] + H2O [cytosol] + L-methionine [periplasm] -> ADP [cytosol] + H+ [cytosol] + L-methionine [cytosol] + phosphate [cytosol]. L-methionine transport via ABC system, periplasmatic, no gene assigned.
- magnesium [extracellular space] <-> magnesium [periplasm]. magnesium diffusion extracellular to periplasm, no gene assigned.
- ATP [cytosol] + H2O [cytosol] + magnesium [periplasm] -> ADP [cytosol] + H+ [cytosol] + magnesium [cytosol] + phosphate [cytosol]. magnesium transport via ABC system, periplasmatic, no gene assigned.
- magnesium [cytosol] <-> magnesium [periplasm]. magnesium transport in/out via permease (no H+), periplasmatic, no gene assigned.
- Misonidazole Glucuronide [extracellular space] <-> Misonidazole Glucuronide [periplasm]. Misonidazole Glucuronide diffusion extracellular to periplasm, no gene assigned.
- H+ [periplasm] + Misonidazole Glucuronide [periplasm] -> H+ [cytosol] + Misonidazole Glucuronide [cytosol]. Glucuronate transport in via proton symport Misonidazole Glucuronide, periplasmatic, no gene assigned.
- Misonidazole [cytosol] -> Misonidazole [periplasm]. beta-glucuronidase reaction product export Misonidazole, periplasmatic, no gene assigned.
- Misonidazole [extracellular space] <-> Misonidazole [periplasm]. Misonidazole diffusion extracellular to periplasm, no gene assigned.
- Menaquinone 8 [cytosol] <-> Menaquinone 8 [periplasm]. Menaquinone Secretion/ Uptake (Menaquinone 8), periplasmatic, no gene assigned.

Subsystem: Transport, periplasmatic